mevalonate pathway III (archaea) in Ligilactobacillus salivarius
Subsystem of 1624.0 (lanl/friendlyNets), a genome-scale metabolic model of Ligilactobacillus salivarius. It holds 3 reactions.
The model file names no subsystems; reactions are grouped by the subsystem or pathway that their identifiers have in BiGG, VMH, KEGG or MetaCyc, so a group may be only a fragment of its pathway.

1. rxn43975_c0, EC 2.7.1.185
   ATP + Mevalonic acid → (3R)-5-hydroxy-3-methyl-3-(phosphonatooxy)pentanoate + ADP + H+  (cytosol)

2. (R)-mevalonate 3-phosphate 5-hosphotransferase (rxn42732_c0), EC 2.7.1.186
   ATP + (3R)-5-hydroxy-3-methyl-3-(phosphonatooxy)pentanoate → (3R)-3-methyl-3,5-bis(phosphonatooxy)pentanoate + ADP + H+  (cytosol)

3. rxn41263_c0, EC 4.1.1.110
   H+ + (3R)-3-methyl-3,5-bis(phosphonatooxy)pentanoate → Isopentenyl phosphate + Phosphate + CO2  (cytosol)